One subsystem of MGYG000316425.gff (ParkinsonLab/ChickenGIT_modeling), a genome-scale metabolic model of an organism or community that the file does not name: 17 reactions and 1 gene.
The model file names no subsystems; reactions are grouped by the subsystem or pathway that their identifiers have in BiGG, VMH, KEGG or MetaCyc, so a group may be only a fragment of its pathway.

- NAD + Ethanol <=> H+ + NADH + Acetaldehyde in the cytosol. Ethanol:NAD+ oxidoreductase (EC 1.1.1.1), encoded by MGYG000316425_5_1666_2697.
- NAD + Glycerol <=> H+ + NADH + D-Glyceraldehyde in the cytosol. Glycerol:NAD+ oxidoreductase (EC 1.1.1.1), encoded by MGYG000316425_5_1666_2697.
- NAD + Retinol <=> H+ + NADH + Retinal in the cytosol. Retinol:NAD+ oxidoreductase (EC 1.1.1.1), encoded by MGYG000316425_5_1666_2697.
- H+ + NADH + Propanal <=> NAD + Optal in the cytosol. Propane-1,3-diol:NAD+ 1-oxidoreductase (EC 1.1.1.1), encoded by MGYG000316425_5_1666_2697.
- NAD + 2-phenylethanol <=> H+ + NADH + alpha-Tolualdehyde in the cytosol. Phenylethylalcohol:NAD+ oxidoreductase (EC 1.1.1.1), encoded by MGYG000316425_5_1666_2697.
- NAD + Tyrosol <=> H+ + NADH + 4-Hydroxyphenylacetaldehyde in the cytosol. 4-Hydroxyphenylethanol:NAD+ oxidoreductase (EC 1.1.1.1), encoded by MGYG000316425_5_1666_2697.
- NAD + 5beta-Cholestane-3alpha,7alpha,26-triol <=> H+ + NADH + 3alpha,7alpha-Dihydroxy-5beta-cholestan-26-al in the cytosol. rxn03282 (EC 1.1.1.1), encoded by MGYG000316425_5_1666_2697.
- NAD + 3,4-Dihydroxyphenylethyleneglycol <=> H+ + NADH + 3,4-Dihydroxymandelaldehyde in the cytosol. 3,4-Dihydroxyphenylethyleneglycol:NAD+ oxidoreductase (EC 1.1.1.1), encoded by MGYG000316425_5_1666_2697.
- NAD + Isoamyl alcohol <=> H+ + NADH + 3-Methylbutanal in the cytosol. 3-Methylbutanol:NAD(P) oxidoreductase (EC 1.1.1.1), encoded by MGYG000316425_5_1666_2697.
- NAD + 1-Naphthalenemethanol <=> H+ + NADH + 1-Naphthaldehyde in the cytosol. 1-hydroxymethylnaphthalene:NAD+ oxidoreductase (EC 1.1.1.1), encoded by MGYG000316425_5_1666_2697.
- NAD + (2-Naphthyl)methanol <=> H+ + NADH + 2-Naphthaldehyde in the cytosol. (2-naphthyl)methanol:NAD+ oxidoreductase (EC 1.1.1.1), encoded by MGYG000316425_5_1666_2697.
- H+ + NADH + Chloral hydrate => H2O + NAD + Trichloroethanol in the cytosol. Trichloroethanol:NAD+ oxidoreductase (EC 1.1.1.1), encoded by MGYG000316425_5_1666_2697.
- H+ + NADH + Aldophosphamide <=> NAD + Alcophosphamide in the cytosol. alcophosphamide:NAD+ oxidoreductase (EC 1.1.1.1), encoded by MGYG000316425_5_1666_2697.
- NAD + 2-Phenyl-1,3-propanediol monocarbamate <=> H+ + NADH + 3-Carbamoyl-2-phenylpropionaldehyde in the cytosol. 2-phenyl-1,3-propanediol monocarbamate:NAD+ oxidoreductase (EC 1.1.1.1), encoded by MGYG000316425_5_1666_2697.
- NAD + 4-Hydroxy-5-phenyltetrahydro-1,3-oxazin-2-one <=> H+ + NADH + 5-Phenyl-1,3-oxazinane-2,4-dione in the cytosol. 4-hydroxy-5-phenyltetrahydro-1,3-oxazin-2-one:NAD+ oxidoreductase (EC 1.1.1.1), encoded by MGYG000316425_5_1666_2697.
- NAD + trans-3-Chloro-2-propene-1-ol <=> H+ + NADH + 3-Chloroallyl aldehyde in the cytosol. trans-3-Chloro-2-propene-1-ol:NAD+ oxidoreductase (EC 1.1.1.1), encoded by MGYG000316425_5_1666_2697.
- NAD + cis-3-Chloro-2-propene-1-ol <=> H+ + NADH + cis-3-Chloroallyl aldehyde in the cytosol. cis-3-Chloro-2-propene-1-ol:NAD+ oxidoreductase (EC 1.1.1.1), encoded by MGYG000316425_5_1666_2697.

Subsystem: pyruvate fermentation to isobutanol (engineered)